Taurine and hypotaurine metabolism in Bacillus amyloliquefaciens
Subsystem of Bacillus_amyloliquefaciens_strain_ONU_553_SEED_model (emmamglass/reconstructor), a genome-scale metabolic model of Bacillus amyloliquefaciens. It holds 5 reactions and 5 genes.
The model file names no subsystems; reactions are grouped by the subsystem or pathway that their identifiers have in BiGG, VMH, KEGG or MetaCyc, so a group may be only a fragment of its pathway.

reaction | equation | compartment | EC | gene rule | PMID
3 Sulfo L alanine carboxy lyase taurine forming | H+ + L-Cysteate ⇌ CO2 + Taurine | cytosol_0 | 4.1.1.-, 4.1.1.15, 4.1.1.29 | fig|1390.556.peg.1530 | -
L-arginine:taurine amidinotransferase | L-Arginine + Taurine ⇌ Ornithine + Taurocyamine | cytosol_0 | 2.1.4.1 | fig|1390.556.peg.3563 | -
ATP:acetate phosphotransferase | ATP + Acetate ⇌ ADP + Acetylphosphate | cytosol_0 | 2.7.2.1, 2.7.2.15 | fig|1390.556.peg.2769 | -
acetyl CoA phosphate acetyltransferase | Phosphate + Acetyl-CoA ⇌ CoA + Acetylphosphate | cytosol_0 | 2.3.1.8 | fig|1390.556.peg.3624 | -
acetyl phosphate sulfite S acetyltransferase acyl phosphate hydrolysing 2 oxoethyl forming | Phosphate + Sulfoacetaldehyde ⇌ Sulfite + Acetylphosphate | cytosol_0 | 2.3.3.15 | fig|1390.556.peg.2339 | -